One subsystem of 189518.3 (emmamglass/PATHGENN), a genome-scale metabolic model of Leptospira interrogans serovar Lai str. 56601: 7 reactions and 15 genes.
The model file names no subsystems; reactions are grouped by the subsystem or pathway that their identifiers have in BiGG, VMH, KEGG or MetaCyc, so a group may be only a fragment of its pathway.
Identifiers like mey:TM49_15590 are KEGG genes, often of other species, which seem to stand in for this genome's matching genes.

reaction | equation | compartment | EC | gene rule | PMID
Reduced Ferredoxin:Acetylene Oxidoreductase (Atp-Hydrolysing) | Ethyne + H2O + ATP + H+ + Reducedferredoxin <-> Ethylene + ADP + Phosphate + Oxidizedferredoxin | cytosol | 1.18.6.1 | mey:TM49_15590 or ctyk:CTK_C15030 or ceu:A7L45_06245 or metf:CFE53_03355 | -
cis-1,3-Dichloropropene chlorohydrolase | cis-1,3-Dichloropropene + H2O <-> H+ + Cl- + cis-3-Chloro-2-propene-1-ol | cytosol | 3.8.1.5 | asd:AS9A_0181 or rhoz:GXP67_10580 | -
1,2-Dichloroethane halidohydrolase | Dutch liquid + H2O <-> 2-Chloroethanol + H+ + Cl- | cytosol | 3.8.1.5 | asd:AS9A_0181 or rhoz:GXP67_10580 | -
trans-1,3-Dichloropropene chlorohydrolase | trans-1,3-Dichloropropene + H2O <-> trans-3-Chloro-2-propene-1-ol + H+ + Cl- | cytosol | 3.8.1.5 | asd:AS9A_0181 or rhoz:GXP67_10580 | -
cis-3-Chloro-2-propene-1-ol:NAD+ oxidoreductase | cis-3-Chloro-2-propene-1-ol + NAD <-> cis-3-Chloroallyl aldehyde + NADH + H+ | cytosol | 1.1.1.1 | lil:LA_2361 or ipo:Ilyop_0062 or tpe:Tpen_1516 or bxe:Bxe_C1266 or lil:LA_0325 or lil:LA_2629 or lil:LA_3354 | -
rxn06890 | H2O + cis-3-Chloroallyl aldehyde -> cis-3-Chloroacrylic acid + 3 H+ | cytosol | 1.2.1.3 | sld:T261_0279 or lil:LA_0869 | -
Chloroacetaldehyde:NAD+ oxidoreductase | 2-Chloroethanal + H2O + NAD <-> Chloroacetic acid + NADH + 2 H+ | cytosol | 1.2.1.-, 1.2.1.3 | sld:T261_0279 or lil:LA_0869 | -

Subsystem: Chloroalkane and chloroalkene degradation